A KEGG organism pathway
Organism: Microbacterium sufflavum (Prokaryotes > Bacteria > Actinomycetota > Microbacterium)
Genes are placed on KEGG's reference pathway by orthology. The organism may not use every step.
Only part of this genome's gene assignments is listed here.

[Reaction sequence 1]
1. beta-D-Glucose 6-phosphate <=> D-Glucono-1,5-lactone 6-phosphate. beta-D-Glucose 6-phosphate + NADP+ <=> D-Glucono-1,5-lactone 6-phosphate + NADPH + H+ (R02736, EC 1.1.1.363, 1.1.1.49). Catalysed by glucose-6-phosphate 1-dehydrogenase: zwf (KV394_14780). Alternatively: beta-D-Glucose 6-phosphate + NAD+ <=> D-Glucono-1,5-lactone 6-phosphate + NADH + H+ (R10907, EC 1.1.1.363). Catalysed by glucose-6-phosphate 1-dehydrogenase: zwf.
2. D-Glucono-1,5-lactone 6-phosphate <=> 6-Phospho-D-gluconate. D-Glucono-1,5-lactone 6-phosphate + H2O <=> 6-Phospho-D-gluconate (R02035, EC 3.1.1.31). Catalysed by 6-phosphogluconolactonase: pgl (KV394_14790).
3. 6-Phospho-D-gluconate <=> D-Ribulose 5-phosphate. 6-Phospho-D-gluconate + NADP+ <=> D-Ribulose 5-phosphate + CO2 + NADPH + H+ (R01528, EC 1.1.1.44). Catalysed by 6-phosphogluconate dehydrogenase: gndA (KV394_16770). Alternatively: 6-Phospho-D-gluconate + NAD+ <=> D-Ribulose 5-phosphate + CO2 + NADH + H+ (R10221, EC 1.1.1.343). Catalysed by 6-phosphogluconate dehydrogenase: gndA.

[Reaction sequence 2 (genes listed for only part of it)]
1. D-Fructose 6-phosphate + D-Glyceraldehyde 3-phosphate <=> D-Erythrose 4-phosphate + D-Xylulose 5-phosphate (R01067, EC 2.2.1.1). Catalysed by transketolase: tkt (KV394_14765).
2. D-Erythrose 4-phosphate + D-Fructose 6-phosphate <=> Sedoheptulose 7-phosphate + D-Glyceraldehyde 3-phosphate. Reaction R08575.
3. Sedoheptulose 7-phosphate + D-Glyceraldehyde 3-phosphate <=> D-Ribose 5-phosphate + D-Xylulose 5-phosphate (R01641, EC 2.2.1.1). Catalysed by transketolase: tkt.
4. D-Xylulose 5-phosphate <=> D-Ribulose 5-phosphate. D-Ribulose 5-phosphate <=> D-Xylulose 5-phosphate (R01529, EC 5.1.3.1). Catalysed by ribulose-phosphate 3-epimerase: rpe (KV394_13835).
5. D-Ribulose 5-phosphate <=> D-Ribose 5-phosphate. D-Ribose 5-phosphate <=> D-Ribulose 5-phosphate (R01056, EC 5.3.1.6). Catalysed by ribose 5-phosphate isomerase B: KV394_13430.

[Reaction sequence 3 (genes listed for only part of it)]
1. CO2 + D-Ribulose 1,5-bisphosphate <=> 3-Phospho-D-glycerate. Reaction R00024.
2. 3-Phospho-D-glycerate <=> 3-Phospho-D-glyceroyl phosphate. Reaction R01512.
3. 3-Phospho-D-glyceroyl phosphate <=> D-Glyceraldehyde 3-phosphate. D-Glyceraldehyde 3-phosphate + Orthophosphate + NAD+ <=> 3-Phospho-D-glyceroyl phosphate + NADH + H+ (R01061, EC 1.2.1.12). Catalysed by glyceraldehyde 3-phosphate dehydrogenase (phosphorylating): gap (KV394_15450).
4. D-Glyceraldehyde 3-phosphate <=> Glycerone phosphate (R01015, EC 5.3.1.1). Catalysed by triosephosphate isomerase (TIM): tpiA (KV394_15440).
5. D-Glyceraldehyde 3-phosphate + Glycerone phosphate <=> D-Fructose 1,6-bisphosphate. Reaction R01068.
6. D-Fructose 1,6-bisphosphate <=> D-Fructose 6-phosphate. D-Fructose 1,6-bisphosphate + H2O <=> D-Fructose 6-phosphate + Orthophosphate (R00762, EC 3.1.3.11). Catalysed by fructose-1,6-bisphosphatase II: glpX (KV394_10860).
7. D-Fructose 6-phosphate + D-Glyceraldehyde 3-phosphate <=> D-Erythrose 4-phosphate + D-Xylulose 5-phosphate. Reaction R01067 (tkt), as in step 1 of reaction sequence 2.
8. D-Erythrose 4-phosphate + Glycerone phosphate <=> Sedoheptulose 1,7-bisphosphate. Reaction R01829.
9. From the product of step 7: D-Erythrose 4-phosphate + D-Fructose 6-phosphate <=> Sedoheptulose 7-phosphate + D-Glyceraldehyde 3-phosphate. Reaction R08575.
10. From the product of step 8: Sedoheptulose 1,7-bisphosphate <=> Sedoheptulose 7-phosphate. Reaction R01845.
11. Sedoheptulose 7-phosphate + D-Glyceraldehyde 3-phosphate <=> D-Ribose 5-phosphate + D-Xylulose 5-phosphate. Reaction R01641 (tkt), as in step 3 of reaction sequence 2.
12. D-Ribose 5-phosphate <=> D-Ribulose 5-phosphate. Reaction R01056 (KV394_13430), as in step 5 of reaction sequence 2.
13. From the product of step 11: D-Xylulose 5-phosphate <=> D-Ribulose 5-phosphate. Reaction R01529 (rpe), as in step 4 of reaction sequence 2.
14. D-Ribulose 5-phosphate <=> D-Ribulose 1,5-bisphosphate. Reaction R01523.

[Reaction sequence 4 (genes listed for only part of it)]
1. Phenylacetic acid <=> Phenylacetyl-CoA. ATP + Phenylacetic acid + CoA <=> AMP + Diphosphate + Phenylacetyl-CoA (R02539, EC 6.2.1.30). Catalysed by phenylacetate-CoA ligase: paaF (KV394_10175).
2. Phenylacetyl-CoA <=> 2-(1,2-Epoxy-1,2-dihydrophenyl)acetyl-CoA. Phenylacetyl-CoA + Oxygen + NADPH + H+ <=> 2-(1,2-Epoxy-1,2-dihydrophenyl)acetyl-CoA + H2O + NADP+ (R09838, EC 1.14.13.149). Catalysed by ring-1,2-phenylacetyl-CoA epoxidase subunit PaaA: paaA (KV394_10130); ring-1,2-phenylacetyl-CoA epoxidase subunit PaaB: paaB (KV394_10125); ring-1,2-phenylacetyl-CoA epoxidase subunit PaaC: paaC (KV394_10120); ring-1,2-phenylacetyl-CoA epoxidase subunit PaaD: paaJ (KV394_10115); ring-1,2-phenylacetyl-CoA epoxidase subunit PaaE: paaK (KV394_10110).
3. 2-(1,2-Epoxy-1,2-dihydrophenyl)acetyl-CoA <=> 2-Oxepin-2(3H)-ylideneacetyl-CoA. Reaction R09837.
4. 2-Oxepin-2(3H)-ylideneacetyl-CoA <=> 3-Oxo-5,6-dehydrosuberyl-CoA semialdehyde. 2-Oxepin-2(3H)-ylideneacetyl-CoA + H2O <=> 3-Oxo-5,6-dehydrosuberyl-CoA semialdehyde (R09836, EC 3.3.2.12). Catalysed by oxepin-CoA hydrolase / 3-oxo-5,6-dehydrosuberyl-CoA semialdehyde dehydrogenase: paaZ (KV394_10185).
5. 3-Oxo-5,6-dehydrosuberyl-CoA semialdehyde <=> 3-Oxo-5,6-dehydrosuberyl-CoA. 3-Oxo-5,6-dehydrosuberyl-CoA semialdehyde + NADP+ + H2O <=> 3-Oxo-5,6-dehydrosuberyl-CoA + NADPH + H+ (R09820, EC 1.2.1.91). Catalysed by oxepin-CoA hydrolase / 3-oxo-5,6-dehydrosuberyl-CoA semialdehyde dehydrogenase: paaZ.
6. 3-Oxo-5,6-dehydrosuberyl-CoA <=> 5-Carboxy-2-pentenoyl-CoA. Reaction R09839.
7. 5-Carboxy-2-pentenoyl-CoA <=> (3S)-3-Hydroxyadipyl-CoA. 5-Carboxy-2-pentenoyl-CoA + H2O <=> (3S)-3-Hydroxyadipyl-CoA (R06942, EC 4.2.1.17). Catalysed by enoyl-CoA hydratase: KV394_02900.
8. (3S)-3-Hydroxyadipyl-CoA <=> 3-Oxoadipyl-CoA. Reaction R06941.
9. 3-Oxoadipyl-CoA <=> Succinyl-CoA. Reaction R00829.

[Reaction sequence 5 (genes listed for only part of it)]
1. 5-Amino-6-(1-D-ribitylamino)uracil <=> 5-Amino-5-(4-hydroxybenzyl)-6-(D-ribitylimino)-5,6-dihydrouracil. Reaction R12161.
2. 5-Amino-5-(4-hydroxybenzyl)-6-(D-ribitylimino)-5,6-dihydrouracil <=> 7,8-Didemethyl-8-hydroxy-5-deazariboflavin. Reaction R12162.
3. New starting compound: (2S)-2-Phospholactate <=> (2S)-Lactyl-2-diphospho-5'-guanosine. (2S)-2-Phospholactate + GTP <=> (2S)-Lactyl-2-diphospho-5'-guanosine + Diphosphate (R09397, EC 2.7.7.68). Catalysed by 2-phospho-L-lactate/phosphoenolpyruvate guanylyltransferase: cofC (KV394_04895).
4. (2S)-Lactyl-2-diphospho-5'-guanosine + 7,8-Didemethyl-8-hydroxy-5-deazariboflavin <=> Coenzyme F420-0. 7,8-Didemethyl-8-hydroxy-5-deazariboflavin + (2S)-Lactyl-2-diphospho-5'-guanosine <=> Coenzyme F420-0 + GMP (R09398, EC 2.7.8.28). Catalysed by LPPG:FO 2-phospho-L-lactate transferase: cofD (KV394_04890).
5. Coenzyme F420-0 <=> Coenzyme F420-1. Coenzyme F420-0 + GTP + L-Glutamate <=> Coenzyme F420-1 + GDP + Orthophosphate (R09399, EC 6.3.2.31). Catalysed by dehydro coenzyme F420 reductase / coenzyme F420-0:L-glutamate ligase / coenzyme F420-1:gamma-L-glutamate ligase: cofE (KV394_04905).
6. Coenzyme F420-1 <=> Coenzyme F420. Coenzyme F420-1 + GTP + L-Glutamate <=> Coenzyme F420 + GDP + Orthophosphate (R09400, EC 6.3.2.34). Catalysed by dehydro coenzyme F420 reductase / coenzyme F420-0:L-glutamate ligase / coenzyme F420-1:gamma-L-glutamate ligase: cofE.

[Further reactions]
- Acetyl-CoA <=> Malonyl-CoA. ATP + Acetyl-CoA + HCO3- <=> ADP + Orthophosphate + Malonyl-CoA (R00742, EC 6.4.1.2). Catalysed by acetyl-CoA/propionyl-CoA/long-chain acyl-CoA carboxylase, biotin carboxylase, biotin carboxyl carrier protein: KV394_16575.
- 3-Hydroxypropionyl-CoA <=> Propenoyl-CoA. 3-Hydroxypropionyl-CoA <=> Propenoyl-CoA + H2O (R03045, EC 4.2.1.17). Catalysed by enoyl-CoA hydratase: KV394_02900.
- Propanoyl-CoA <=> (S)-Methylmalonyl-CoA. ATP + Propanoyl-CoA + HCO3- <=> ADP + Orthophosphate + (S)-Methylmalonyl-CoA (R01859, EC 6.4.1.3). Catalysed by acetyl-CoA/propionyl-CoA/long-chain acyl-CoA carboxylase, biotin carboxylase, biotin carboxyl carrier protein: KV394_16575.
- Succinate <=> Fumarate. Quinone + Succinate <=> Hydroquinone + Fumarate (R02164, EC 1.3.5.1). Catalysed by succinate dehydrogenase iron-sulfur subunit: KV394_16720; succinate dehydrogenase cytochrome b subunit: sdhC (KV394_16705); succinate dehydrogenase membrane anchor subunit: KV394_16710.
- Crotonoyl-CoA <=> (S)-3-Hydroxybutanoyl-CoA. (S)-3-Hydroxybutanoyl-CoA <=> Crotonoyl-CoA + H2O (R03026, EC 4.2.1.17). Catalysed by enoyl-CoA hydratase: KV394_02900.
- 2-Hydroxy-2,4-pentadienoate <=> 4-Hydroxy-2-oxopentanoate. 2-Hydroxy-2,4-pentadienoate + H2O <=> 4-Hydroxy-2-oxopentanoate (R02601, EC 4.2.1.80). Catalysed by 2-keto-4-pentenoate hydratase: KV394_04950.
- 4-Hydroxy-2-oxopentanoate <=> Pyruvate + Acetaldehyde. Acetaldehyde + Pyruvate <=> 4-Hydroxy-2-oxopentanoate (R00750, EC 4.1.3.39). Catalysed by 4-hydroxy 2-oxovalerate aldolase: dmpG (KV394_04960).
- Acetaldehyde <=> Acetyl-CoA. Acetaldehyde + CoA + NAD+ <=> Acetyl-CoA + NADH + H+ (R00228, EC 1.2.1.10). Catalysed by acetaldehyde dehydrogenase: KV394_04955.
- Oxaloacetate <=> (S)-Malate. (S)-Malate + NAD+ <=> Oxaloacetate + NADH + H+ (R00342, EC 1.1.1.37). Catalysed by malate dehydrogenase: KV394_07790.
- Succinate <=> Succinyl-CoA. ATP + Succinate + CoA <=> ADP + Orthophosphate + Succinyl-CoA (R00405, EC 6.2.1.5). Catalysed by succinyl-CoA synthetase alpha subunit: sucD (KV394_09840); succinyl-CoA synthetase beta subunit: sucC (KV394_09835).
- Isocitrate <=> cis-Aconitate. Isocitrate <=> cis-Aconitate + H2O (R01900, EC 4.2.1.3). Catalysed by aconitate hydratase A / 2-methylisocitrate dehydratase: KV394_14330.
- cis-Aconitate <=> Citrate. Citrate <=> cis-Aconitate + H2O (R01325, EC 4.2.1.3). Catalysed by aconitate hydratase A / 2-methylisocitrate dehydratase: KV394_14330.
- 2-Oxoglutarate <=> L-Glutamate. L-Glutamate + NADP+ + H2O <=> 2-Oxoglutarate + Ammonia + NADPH + H+ (R00248, EC 1.4.1.13, 1.4.1.4). Catalysed by glutamate dehydrogenase (NADP+): gdhA (KV394_10635); glutamate synthase (NADPH) large chain: gltB (KV394_13780).
- 5-Aminopentanoate <=> 5-Oxopentanoate. 5-Aminopentanoate + 2-Oxoglutarate <=> 5-Oxopentanoate + L-Glutamate (R02274, EC 2.6.1.48). Catalysed by 4-aminobutyrate aminotransferase / (S)-3-amino-2-methylpropionate transaminase / 5-aminovalerate transaminase: gabT (KV394_00910), gabT (KV394_01815).
- 2-Phospho-D-glycerate <=> Phosphoenolpyruvate. 2-Phospho-D-glycerate <=> Phosphoenolpyruvate + H2O (R00658, EC 4.2.1.11). Catalysed by enolase 1/2/3: eno (KV394_10705).
- Acetyl phosphate <=> Acetyl-CoA. Acetyl-CoA + Orthophosphate <=> CoA + Acetyl phosphate (R00230, EC 2.3.1.8). Catalysed by phosphate acetyltransferase: pta (KV394_00625).
- Acetate <=> Acetyl-CoA. ATP + Acetate + CoA <=> AMP + Diphosphate + Acetyl-CoA (R00235, EC 6.2.1.1). Catalysed by acetyl-CoA synthetase: acs (KV394_00515).
- (2R)-O-Phospho-3-sulfolactate <=> (2R)-3-Sulfolactate. (2R)-O-Phospho-3-sulfolactate + H2O <=> (2R)-3-Sulfolactate + Orthophosphate (R05789, EC 3.1.3.71). Catalysed by 2-phosphosulfolactate phosphatase: KV394_08980.
- (2R)-3-Sulfolactate <=> 3-Sulfopyruvate. (2R)-3-Sulfolactate + NAD+ <=> 3-Sulfopyruvate + NADH + H+ (R07136, EC 1.1.1.37). Catalysed by malate dehydrogenase: KV394_07790.
- 4-Phospho-L-aspartate <=> L-Aspartate 4-semialdehyde. L-Aspartate 4-semialdehyde + Orthophosphate + NADP+ <=> 4-Phospho-L-aspartate + NADPH + H+ (R02291, EC 1.2.1.11). Catalysed by aspartate-semialdehyde dehydrogenase: KV394_00585.
- 2-Hydroxy-5-carboxymethylmuconate semialdehyde <=> 5-Carboxymethyl-2-hydroxymuconate. 2-Hydroxy-5-carboxymethylmuconate semialdehyde + NAD+ + H2O <=> 5-Carboxymethyl-2-hydroxymuconate + NADH + H+ (R04418, EC 1.2.1.60). Catalysed by 5-carboxymethyl-2-hydroxymuconic-semialdehyde dehydrogenase: hpaE (KV394_10030).
- Nitrite <=> Nitrate. Nitrite + Acceptor + H2O <=> Nitrate + Reduced acceptor (R00798, EC 1.7.99.-). Catalysed by nitrate reductase / nitrite oxidoreductase, beta subunit: narH (KV394_02270); nitrate reductase gamma subunit: narI (KV394_02260).
- Nitrate <=> Nitrite. Nitrate + Hydroquinone <=> Nitrite + Quinone + H2O (R09497, EC 1.7.5.1). Catalysed by nitrate reductase / nitrite oxidoreductase, beta subunit: narH; nitrate reductase gamma subunit: narI.
- (Z)-But-2-ene-1,2,3-tricarboxylate <=> (2S,3R)-3-Hydroxybutane-1,2,3-tricarboxylate. (2S,3R)-3-Hydroxybutane-1,2,3-tricarboxylate <=> (Z)-But-2-ene-1,2,3-tricarboxylate + H2O (R04425, EC 4.2.1.99). Catalysed by aconitate hydratase A / 2-methylisocitrate dehydratase: KV394_14330.
- Acetaldehyde <=> Acetate. Acetaldehyde + NAD+ + H2O <=> Acetate + NADH + H+ (R00710, EC 1.2.1.3). Catalysed by aldehyde dehydrogenase (NAD+): KV394_15375.
- Acetaldehyde <=> Acetate. Acetaldehyde + NADP+ + H2O <=> Acetate + NADPH + H+ (R00711, EC 1.2.1.-). Catalysed by aldehyde dehydrogenase: KV394_05105.
- Glycolaldehyde <=> Glycolate. Glycolaldehyde + NAD+ + H2O <=> Glycolate + NADH + H+ (R01333, EC 1.2.1.21). Catalysed by lactaldehyde dehydrogenase / glycolaldehyde dehydrogenase: KV394_06855.
- Glycolate <=> Glyoxylate. Glycolate + Oxygen <=> Glyoxylate + Hydrogen peroxide (R00475, EC 1.1.3.15). Catalysed by glycolate dehydrogenase FAD-linked subunit: KV394_09970.
- Glycolate <=> Glyoxylate. Glycolate + Acceptor <=> Glyoxylate + Reduced acceptor (R00476, EC 1.1.99.14). Catalysed by glycolate dehydrogenase FAD-linked subunit: KV394_09970.
- (S)-Malate <=> Glyoxylate. (S)-Malate + CoA <=> Acetyl-CoA + H2O + Glyoxylate (R00472, EC 2.3.3.9). Catalysed by malate synthase: aceB (KV394_00975).
- Pyruvate <=> Phosphoenolpyruvate. ATP + Pyruvate <=> ADP + Phosphoenolpyruvate (R00200, EC 2.7.1.40). Catalysed by pyruvate kinase: pyk (KV394_13770).
- Phosphoenolpyruvate <=> Enolpyruvoyl-2-diphospho-5'-guanosine. Phosphoenolpyruvate + GTP <=> Enolpyruvoyl-2-diphospho-5'-guanosine + Diphosphate (R12646, EC 2.7.7.105). Catalysed by 2-phospho-L-lactate/phosphoenolpyruvate guanylyltransferase: cofC.
- Enolpyruvoyl-2-diphospho-5'-guanosine + 7,8-Didemethyl-8-hydroxy-5-deazariboflavin <=> Dehydro coenzyme F420-0. Enolpyruvoyl-2-diphospho-5'-guanosine + 7,8-Didemethyl-8-hydroxy-5-deazariboflavin <=> GMP + Dehydro coenzyme F420-0 (R12648, EC 2.7.8.28). Catalysed by LPPG:FO 2-phospho-L-lactate transferase: cofD.
- Dehydro coenzyme F420-0 <=> Coenzyme F420-0. Coenzyme F420-0 + FMN <=> Dehydro coenzyme F420-0 + Reduced FMN (R12720, EC 1.3.8.17). Catalysed by dehydro coenzyme F420 reductase / coenzyme F420-0:L-glutamate ligase / coenzyme F420-1:gamma-L-glutamate ligase: cofE.
- Pyruvate <=> Acetyl-CoA. Pyruvate + CoA + NAD+ <=> Acetyl-CoA + CO2 + NADH + H+ (R00209, EC 1.2.1.104). Catalysed by pyruvate dehydrogenase E1 component: aceE (KV394_14555); dihydrolipoyl dehydrogenase: lpdA (KV394_14420), lpdA (KV394_15865); pyruvate dehydrogenase E2 component (dihydrolipoyllysine-residue acetyltransferase): sucB (KV394_14425).
- Oxaloacetate <=> Phosphoenolpyruvate. GTP + Oxaloacetate <=> GDP + Phosphoenolpyruvate + CO2 (R00431, EC 4.1.1.32). Catalysed by phosphoenolpyruvate carboxykinase (GTP): KV394_10555.
- Oxaloacetate <=> Phosphoenolpyruvate. ITP + Oxaloacetate <=> IDP + Phosphoenolpyruvate + CO2 (R00726, EC 4.1.1.32). Catalysed by phosphoenolpyruvate carboxykinase (GTP): KV394_10555.
- L-Glutamate <=> L-Glutamine. 2 L-Glutamate + NADP+ <=> L-Glutamine + 2-Oxoglutarate + NADPH + H+ (R00114, EC 1.4.1.13). Catalysed by glutamate synthase (NADPH) large chain: gltB.
- 2-Oxoglutarate <=> Succinyl-CoA. 2-Oxoglutarate + CoA + NAD+ <=> Succinyl-CoA + CO2 + NADH + H+ (R08549, EC 1.2.1.105). Catalysed by dihydrolipoyl dehydrogenase: lpdA; multifunctional 2-oxoglutarate metabolism enzyme: KV394_11735.
- 4-Aminobutanoate <=> Succinate semialdehyde. 4-Aminobutanoate + 2-Oxoglutarate <=> Succinate semialdehyde + L-Glutamate (R01648, EC 2.6.1.19). Catalysed by 4-aminobutyrate aminotransferase / (S)-3-amino-2-methylpropionate transaminase / 5-aminovalerate transaminase: gabT.
- L-Glutamate <=> L-Glutamyl-tRNA(Glu). tRNA(Glu) + L-Glutamate + ATP <=> L-Glutamyl-tRNA(Glu) + Diphosphate + AMP (R05578, EC 6.1.1.17). Catalysed by glutamyl-tRNA synthetase: gltX (KV394_12845).
- 5-Aminolevulinate <=> Porphobilinogen. 2 5-Aminolevulinate <=> Porphobilinogen + 2 H2O (R00036, EC 4.2.1.24). Catalysed by porphobilinogen synthase: hemB (KV394_03435).
- Porphobilinogen <=> Hydroxymethylbilane. 4 Porphobilinogen + H2O <=> Hydroxymethylbilane + 4 Ammonia (R00084, EC 2.5.1.61). Catalysed by hydroxymethylbilane synthase: hemC (KV394_03445).
- Isocitrate <=> Glyoxylate. Isocitrate <=> Succinate + Glyoxylate (R00479, EC 4.1.3.1). Catalysed by isocitrate/methylisocitrate lyase: aceA (KV394_00970).
- L-Serine <=> O-Acetyl-L-serine. L-Serine + Acetyl-CoA <=> O-Acetyl-L-serine + CoA (R00586, EC 2.3.1.30). Catalysed by serine O-acetyltransferase: cysE (KV394_12095).
- Hydrogen sulfide + O-Acetyl-L-serine <=> Acetate + L-Cysteine. O-Acetyl-L-serine + Hydrogen sulfide <=> L-Cysteine + Acetate (R00897, EC 2.5.1.47). Catalysed by cysteine synthase: cysK (KV394_12100).
- D-Gluconic acid <=> 6-Phospho-D-gluconate. ATP + D-Gluconic acid <=> ADP + 6-Phospho-D-gluconate (R01737, EC 2.7.1.12). Catalysed by gluconokinase: KV394_16760.
- D-Glucose 1-phosphate <=> UDP-glucose. UTP + D-Glucose 1-phosphate <=> Diphosphate + UDP-glucose (R00289, EC 2.7.7.9). Catalysed by UTP--glucose-1-phosphate uridylyltransferase: galU (KV394_00020).
- O-Phospho-L-serine <=> L-Serine. O-Phospho-L-serine + H2O <=> L-Serine + Orthophosphate (R00582, EC 3.1.3.3). Catalysed by phosphoserine phosphatase: serB (KV394_14640).
- beta-D-Glucose <=> beta-D-Glucose 6-phosphate. ATP + beta-D-Glucose <=> ADP + beta-D-Glucose 6-phosphate (R01600, EC 2.7.1.2). Catalysed by glucokinase: KV394_12765.
- alpha-D-Glucose <=> alpha-D-Glucose 6-phosphate. ATP + alpha-D-Glucose <=> ADP + alpha-D-Glucose 6-phosphate (R01786, EC 2.7.1.2). Catalysed by glucokinase: KV394_12765.
- D-Glucose 1-phosphate <=> alpha-D-Glucose 6-phosphate (R00959, EC 5.4.2.2). Catalysed by phosphoglucomutase: pgm (KV394_02405).
- Butanal <=> Butanoyl-CoA. Butanal + CoA + NAD+ <=> Butanoyl-CoA + NADH + H+ (R01172, EC 1.2.1.10). Catalysed by acetaldehyde dehydrogenase: KV394_04955.
- 3D-3,5/4-Trihydroxycyclohexane-1,2-dione <=> 5-Deoxy-D-glucuronate. 3D-3,5/4-Trihydroxycyclohexane-1,2-dione + H2O <=> 5-Deoxy-D-glucuronate (R08603, EC 3.7.1.22). Catalysed by 3D-(3,5/4)-trihydroxycyclohexane-1,2-dione acylhydrolase (decyclizing): iolD (KV394_03265).
- 2-Deoxy-5-keto-D-gluconic acid <=> 2-Deoxy-5-keto-D-gluconic acid 6-phosphate. 2-Deoxy-5-keto-D-gluconic acid + ATP <=> 2-Deoxy-5-keto-D-gluconic acid 6-phosphate + ADP (R05661, EC 2.7.1.92). Catalysed by 5-dehydro-2-deoxygluconokinase: iolC (KV394_03285).
- L-Homoserine <=> O-Phospho-L-homoserine. ATP + L-Homoserine <=> ADP + O-Phospho-L-homoserine (R01771, EC 2.7.1.39). Catalysed by homoserine kinase: thrB (KV394_12075).
- O-Phospho-L-homoserine <=> L-Threonine. O-Phospho-L-homoserine + H2O <=> L-Threonine + Orthophosphate (R01466, EC 4.2.3.1). Catalysed by threonine synthase: thrC (KV394_08560).
- L-Rhamnose <=> L-Rhamnulose (R02437, EC 5.3.1.14). Catalysed by L-rhamnose isomerase / sugar isomerase: rhaI (KV394_08335).
- L-Rhamnulose <=> L-Rhamnulose 1-phosphate. ATP + L-Rhamnulose <=> ADP + L-Rhamnulose 1-phosphate (R03014, EC 2.7.1.5). Catalysed by rhamnulokinase: KV394_08210.
- (S)-Lactaldehyde <=> (S)-Lactate. (S)-Lactaldehyde + NAD+ + H2O <=> (S)-Lactate + NADH + H+ (R01446, EC 1.2.1.22). Catalysed by lactaldehyde dehydrogenase / glycolaldehyde dehydrogenase: KV394_06855.
- N-Succinyl-LL-2,6-diaminoheptanedioate <=> LL-2,6-Diaminoheptanedioate. N-Succinyl-LL-2,6-diaminoheptanedioate + H2O <=> Succinate + LL-2,6-Diaminoheptanedioate (R02734, EC 3.5.1.18). Catalysed by succinyl-diaminopimelate desuccinylase: dapE (KV394_11130).
- LL-2,6-Diaminoheptanedioate <=> meso-2,6-Diaminoheptanedioate (R02735, EC 5.1.1.7). Catalysed by diaminopimelate epimerase: dapF (KV394_12595).
- meso-2,6-Diaminoheptanedioate <=> L-Lysine. meso-2,6-Diaminoheptanedioate <=> L-Lysine + CO2 (R00451, EC 4.1.1.20). Catalysed by diaminopimelate decarboxylase: lysA (KV394_12065).
- D-Allose 6-phosphate <=> D-Allulose 6-phosphate (R09030, EC 5.3.1.6). Catalysed by ribose 5-phosphate isomerase B: KV394_13430.
- (2E)-5-Methylhexa-2,4-dienoyl-CoA <=> 3-Hydroxy-5-methylhex-4-enoyl-CoA. (2E)-5-Methylhexa-2,4-dienoyl-CoA + H2O <=> 3-Hydroxy-5-methylhex-4-enoyl-CoA (R08093, EC 4.2.1.17). Catalysed by enoyl-CoA hydratase: KV394_02900.
- O-Phospho-L-serine <=> 3-Phosphonooxypyruvate. O-Phospho-L-serine + 2-Oxoglutarate <=> 3-Phosphonooxypyruvate + L-Glutamate (R04173, EC 2.6.1.52). Catalysed by phosphoserine aminotransferase: serC (KV394_00135).
- 2,3,4,5-Tetrahydrodipicolinate <=> (2S,4S)-4-Hydroxy-2,3,4,5-tetrahydrodipicolinate. 2,3,4,5-Tetrahydrodipicolinate + NAD+ + H2O <=> (2S,4S)-4-Hydroxy-2,3,4,5-tetrahydrodipicolinate + NADH + H+ (R04198, EC 1.17.1.8). Catalysed by 4-hydroxy-tetrahydrodipicolinate reductase: dapB (KV394_12490).
- 2,3,4,5-Tetrahydrodipicolinate <=> (2S,4S)-4-Hydroxy-2,3,4,5-tetrahydrodipicolinate. 2,3,4,5-Tetrahydrodipicolinate + NADP+ + H2O <=> (2S,4S)-4-Hydroxy-2,3,4,5-tetrahydrodipicolinate + NADPH + H+ (R04199, EC 1.17.1.8). Catalysed by 4-hydroxy-tetrahydrodipicolinate reductase: dapB.
- 2,3,4,5-Tetrahydrodipicolinate <=> N-Succinyl-2-L-amino-6-oxoheptanedioate. Succinyl-CoA + 2,3,4,5-Tetrahydrodipicolinate + H2O <=> CoA + N-Succinyl-2-L-amino-6-oxoheptanedioate (R04365, EC 2.3.1.117). Catalysed by 2,3,4,5-tetrahydropyridine-2,6-dicarboxylate N-succinyltransferase: dapD (KV394_11125).
- Chloroacetaldehyde <=> Chloroacetic acid. Chloroacetaldehyde + NAD+ + H2O <=> Chloroacetic acid + NADH + H+ (R05286, EC 1.2.1.3). Catalysed by aldehyde dehydrogenase (NAD+): KV394_15375.
- trans-3-Chloroallyl aldehyde <=> trans-3-Chloroacrylic acid. trans-3-Chloroallyl aldehyde + H2O <=> trans-3-Chloroacrylic acid + 2 H+ (R05237, EC 1.2.1.3). Catalysed by aldehyde dehydrogenase (NAD+): KV394_15375.
- cis-3-Chloroallyl aldehyde <=> cis-3-Chloroacrylic acid. cis-3-Chloroallyl aldehyde + H2O <=> cis-3-Chloroacrylic acid + 2 H+ (R05238, EC 1.2.1.3). Catalysed by aldehyde dehydrogenase (NAD+): KV394_15375.
- D-Glucosaminate-6-phosphate <=> 2-Dehydro-3-deoxy-6-phospho-D-gluconate. D-Glucosaminate-6-phosphate <=> 2-Dehydro-3-deoxy-6-phospho-D-gluconate + Ammonia (R10408, EC 4.3.1.29). Catalysed by D-glucosaminate-6-phosphate ammonia-lyase: KV394_05560.

[Other genes on the map]
- prpB (KV394_02935): methylisocitrate lyase [K03417; EC 4.1.3.30]

This pathway is Microbial metabolism in diverse environments - Microbacterium sufflavum.
KEGG pathway msuf01120
Class: Pathway map

[Modules complete in this genome]
- Pentose phosphate pathway, oxidative phase, glucose-6P => ribulose-5P (M00006)
- Pentose phosphate pathway, non-oxidative phase, fructose-6P => ribose-5P (M00007)
- Phosphate acetyltransferase-acetate kinase pathway, acetyl-CoA => acetate (M00579)
- Methylcitrate cycle (M00982)
